beta-Alanine metabolism - Acinetobacter baumannii ZW85-1
KEGG pathway abaz00410
Organism: Acinetobacter baumannii ZW85-1 (Prokaryotes > Bacteria > other Gammaproteobacteria > Acinetobacter)
Projected from a reference pathway through KEGG orthologs, so not all of it need apply to this organism.
Class: Metabolism > Metabolism of other amino acids

[Reactions]
* Propanoyl-CoA <=> Propenoyl-CoA. Electron-transferring flavoprotein + Propanoyl-CoA <=> Reduced electron-transferring flavoprotein + Propenoyl-CoA (R04432, EC 1.3.8.1). Catalysed by butyryl-CoA dehydrogenase: P795_16625.
* Propenoyl-CoA <=> 3-Hydroxypropionyl-CoA. 3-Hydroxypropionyl-CoA <=> Propenoyl-CoA + H2O (R03045, EC 4.2.1.17). Catalysed by enoyl-CoA hydratase: P795_10430, P795_10680, P795_16620; 3-hydroxyacyl-CoA dehydrogenase / enoyl-CoA hydratase / 3-hydroxybutyryl-CoA epimerase: P795_2885; 3-hydroxyacyl-CoA dehydrogenase / enoyl-CoA hydratase / 3-hydroxybutyryl-CoA epimerase / enoyl-CoA isomerase: P795_15745.
* 3-Oxopropanoate => Acetyl-CoA. 3-Oxopropanoate + CoA + NAD+ <=> Acetyl-CoA + CO2 + NADH + H+ (R00705, EC 1.2.1.18, 1.2.1.27). Catalysed by malonate-semialdehyde dehydrogenase (acetylating) / methylmalonate-semialdehyde dehydrogenase: P795_16640, P795_5770.
* 3-Oxopropanoate => Acetyl-CoA. 3-Oxopropanoate + CoA + NADP+ <=> Acetyl-CoA + CO2 + NADPH + H+ (R00706, EC 1.2.1.18). Catalysed by malonate-semialdehyde dehydrogenase (acetylating) / methylmalonate-semialdehyde dehydrogenase: P795_16640, P795_5770.
* 3-Oxopropanoate <=> beta-Alanine. L-Alanine + 3-Oxopropanoate <=> Pyruvate + beta-Alanine (R00907, EC 2.6.1.18). Catalysed by beta-alanine--pyruvate transaminase: P795_5765.
* beta-Alanine <=> 3-Oxopropanoate. beta-Alanine + 2-Oxoglutarate <=> 3-Oxopropanoate + L-Glutamate (R00908, EC 2.6.1.19). Catalysed by 4-aminobutyrate aminotransferase: P795_1020.
* beta-Alanine => Pantothenate. ATP + (R)-Pantoate + beta-Alanine <=> AMP + Diphosphate + Pantothenate (R02473, EC 6.3.2.1). Catalysed by pantoate--beta-alanine ligase: P795_14490.
* L-Aspartate => beta-Alanine. L-Aspartate <=> beta-Alanine + CO2 (R00489, EC 4.1.1.11). Catalysed by aspartate 1-decarboxylase: P795_13560.
* 1,3-Diaminopropane => 3-Aminopropanal. 1,3-Diaminopropane + Oxygen + H2O <=> 3-Aminopropanal + Ammonia + Hydrogen peroxide (R03139, EC 1.4.3.21). Catalysed by primary-amine oxidase: P795_7480.
